Atrazine degradation in Rhodobacter sphaeroides (strain ATCC 17029 / ATH 2.4.9)
Subsystem of Path2Models BMID000000141445, a genome-scale metabolic model of Rhodobacter sphaeroides (strain ATCC 17029 / ATH 2.4.9). It holds 2 reactions and 7 genes.
The model assigns no subsystems; reactions are grouped by the KEGG pathway of their KEGG reaction, so a group may be only a fragment of its pathway. Arrows are two-way because the pipeline did not curate directions.

1. Urea amidohydrolase, EC 3.5.1.5
   2 H(+) + urea + H2O <-> CO(2) + 2 NH4(+)  (intracellular)
   Genes: Rsph17029_1950 or Rsph17029_1953 or Rsph17029_1954 or MetaCyc_GHC8_1983_MONOMER or MetaCyc_GHC8_1986_MONOMER or MetaCyc_GHC8_1987_MONOMER

2. urea-1-carboxylate amidohydrolase, EC 3.5.1.54
   3 H(+) + urea-1-carboxylate + H2O <-> 2 CO(2) + 2 NH4(+)  (intracellular)
   Genes: MetaCyc_GHC8_3140_MONOMER